SRR9220042.asm1 (Gibbons-Lab/2021_microbiome_course_data): Vitamins and Cofactor Biosynthesis
Organism: an organism or community that the file does not name
7 reactions and 6 genes.
The model file names no subsystems; reactions are grouped by the subsystem or pathway that their identifiers have in BiGG, VMH, KEGG or MetaCyc, so a group may be only a fragment of its pathway.

1. Adenosylcobinamide-phosphate synthase, EC 6.3.1.10
   Adenosyl-cobyric acid + D-1-Aminopropan-2-ol O-phosphate + ATP → Adenosyl cobinamide phosphate + ADP + H+ + Phosphate  (cytosol)
   Genes: k141_131_69 or k141_9_2

2. Hydroxymethylpyrimidine kinase (CTP)
   4-Amino-5-hydroxymethyl-2-methylpyrimidine + CTP → 4-Amino-2-methyl-5-phosphomethylpyrimidine + CDP + H+  (cytosol)
   Genes: k141_167_6

3. Hydroxymethylpyrimidine kinase (UTP)
   4-Amino-5-hydroxymethyl-2-methylpyrimidine + UTP → 4-Amino-2-methyl-5-phosphomethylpyrimidine + H+ + UDP  (cytosol)
   Genes: k141_167_6

4. Hydroxymethylpyrimidine kinase (GTP)
   4-Amino-5-hydroxymethyl-2-methylpyrimidine + GTP → 4-Amino-2-methyl-5-phosphomethylpyrimidine + GDP + H+  (cytosol)
   Genes: k141_167_6

5. 5,10-methylenetetrahydrofolate reductase (FADH2), EC 1.7.99.5
   FADH2 + H+ + 5,10-Methylenetetrahydrofolate → 5-Methyltetrahydrofolate + FAD  (cytosol)
   Genes: k141_87_10

6. Phosphopantothenate-cysteine ligase, EC 6.3.2.5
   D-4'-Phosphopantothenate + CTP + L-Cysteine → N-((R)-4-Phosphopantothenoyl)-L-cysteine + CDP + H+ + Phosphate  (cytosol)
   Genes: k141_310_27

7. Protoporphyrinogen oxidase (anaerobic, menaquinone)
   3 Menaquinone 8 + Protoporphyrinogen IX → 3 Menaquinol 8 + Protoporphyrin  (cytosol)
   Genes: k141_129_95